One subsystem of AGORA2 Escherichia coli KTE235, a genome-scale metabolic model of Escherichia coli KTE235, version 2.01: 11 reactions and 10 genes.

1. 1-Phosphatidyl-1D-Myo-Inositol-3, 4-Bisphosphate 4-Phosphohydrolase, EC 3.1.3.66
   H2O + 1-phosphatidyl-1D-myo-inositol 3,4-bisphosphate(5-) → 1-phosphatidyl-1D-myo-inositol 3-phosphate(3-) + phosphate  (cytosol)
   Genes: A195_RS04005

2. Inositol-1, 4, 5-Trisphosphate 3-Kinase
   ATP + 1D-myo-inositol 1,4,5-trisphosphate(6-) → ADP + H+ + 1D-myo-inositol 1,3,4,5-tetrakisphosphate(8-)  (cytosol)
   Genes: WP_000570555.1 or A195_RS21780

3. Inositol-1, 3, 4, 5-Trisphosphate 5-Phosphatase
   H2O + 1D-myo-inositol 1,3,4,5-tetrakisphosphate(8-) → 1D-myo-inositol 1,3,4-trisphosphate(6-) + phosphate  (cytosol)
   Genes: WP_000589436.1

4. Inositol-1, 4, 5-Trisphosphate 5-Phosphatase
   H2O + 1D-myo-inositol 1,4,5-trisphosphate(6-) → (1R,2R,3R,4R,5R,6S)-2,3,5,6-tetrahydroxy-4-(phosphonatooxy)cyclohexyl phosphate + phosphate  (cytosol)
   Genes: WP_000589436.1

5. Myo-Inositol 1-Phosphatase, EC 3.1.3.25
   H2O + 1D-myo-inositol 1-phosphate(2-) → myo-inositol + phosphate  (cytosol)
   Genes: A195_RS13100

6. Inositol-3, 4-Bisphosphate 4-Phosphatase, EC 3.1.3.66
   H2O + 1D-myo-Inositol 3,4-bisphosphate → 1D-myo-inositol 3-phosphate(2-) + phosphate  (cytosol)
   Genes: A195_RS04005

7. Myo-Inositol 3-Phosphatase, EC 3.1.3.25
   H2O + 1D-myo-inositol 3-phosphate(2-) → myo-inositol + phosphate  (cytosol)
   Genes: A195_RS13100

8. Myo-Inositol 4-Phosphatase, EC 3.1.3.25
   H2O + 1D-myo-inositol 4-phosphate(2-) → myo-inositol + phosphate  (cytosol)
   Genes: A195_RS13100

9. myo-Inositol-hexakisphosphate 6-phosphohydrolase
   H2O + myo-inositol hexakisphosphate(12-) ⇌ myo-inositol 1,3,4,5,6-pentakisphosphate(10-) + phosphate  (cytosol)
   Genes: WP_001132956.1 or A195_RS03025

10. Phosphatidylinositol-3,4,5-trisphosphate 3-phosphohydrolase
   H2O + 1-phosphatidyl-1D-myo-inositol 3,4,5-trisphosphate(7-) ⇌ phosphatidylinositol 4,5-bisphosphate + phosphate  (cytosol)
   Genes: WP_000949103.1

11. ATP:1-phosphatidyl-1D-myo-inositol-4-phosphate 5-phosphotransferase
   ATP + 1-phosphatidyl-1D-myo-inositol 4-phosphate(3-) ⇌ ADP + H+ + phosphatidylinositol 4,5-bisphosphate  (cytosol)
   Genes: WP_000193393.1 or WP_000818618.1

Genes: A195_RS04005, WP_000589436.1, WP_000570555.1, A195_RS21780, A195_RS13100, WP_001132956.1, A195_RS03025, WP_000949103.1, WP_000193393.1, WP_000818618.1

Subsystem: Inositol phosphate metabolism